One subsystem of AGORA2 Bifidobacterium bifidum LMG 13195, a genome-scale metabolic model of Bifidobacterium bifidum LMG 13195, version 2.01: 4 reactions and 7 genes.

- L-cysteinylglycine + H2O => L-cysteine + Glycine in the cytosol. Alanyl Aminopeptidase (Cys-Gly) (EC 3.4.11.1, 3.4.11.2, 3.4.11.23, 3.4.13.-, 3.4.13.18), encoded by LMG13195_RS00150 or LMG13195_RS04690 or LMG13195_RS08690 or LMG13195_RS08690. Rhea 28786; KEGG R00899; MetaNetX MNXR95828.
- L-cysteinylglycine + L-glutamate => Reduced glutathione + H2O in the cytosol. Gamma-glutamyltransferase (EC 2.3.2.2), no gene assigned. MetaNetX MNXR31648.
- CoA + Reduced glutathione + NADP+ <=> CoA-glutathione + NADPH in the cytosol. glutathione:NADP+ oxidoreductase (CoA-acylating), encoded by LMG13195_RS04740.
- N1,N8-Bis(glutathionyl)spermidine + Hydroperoxide <=> H2O + ROH + Trypanothione disulfide in the cytosol. trypanothione:hydroperoxide oxidoreductase, encoded by WP_003817384.1 or WP_003818247.1 or WP_003811539.1.

Genes: LMG13195_RS00150, LMG13195_RS04690, LMG13195_RS08690, LMG13195_RS04740, WP_003817384.1, WP_003818247.1, WP_003811539.1

Subsystem: Glutathione metabolism